# Biosynthesis of secondary metabolites - Congregibacter variabilis (part 1 of 3)
KEGG pathway cvb01110
Organism: Congregibacter variabilis (Prokaryotes > Bacteria > other Gammaproteobacteria > Congregibacter)
Genes are placed on KEGG's reference pathway by orthology. The organism may not use every step.
Class: Pathway map

Valine/isoleucine biosynthesis, pyruvate => valine / 2-oxobutanoate => isoleucine (module M00019, complete in this genome):
Step 1: Pyruvate <=> (S)-2-Acetolactate. (S)-2-Acetolactate + CO2 <=> 2 Pyruvate (R00226, EC 2.2.1.6). Catalysed by acetolactate synthase I/II/III large subunit: R0135_01660, R0135_04490, ilvB (R0135_04820), R0135_05855, R0135_17065; acetolactate synthase I/III small subunit: ilvN (R0135_17070).
Step 2: (S)-2-Acetolactate <=> 3-Hydroxy-3-methyl-2-oxobutanoic acid (R05071, EC 1.1.1.86). Catalysed by ketol-acid reductoisomerase: ilvC (R0135_17075).
Step 3: 3-Hydroxy-3-methyl-2-oxobutanoic acid <=> (R)-2,3-Dihydroxy-3-methylbutanoate. (R)-2,3-Dihydroxy-3-methylbutanoate + NADP+ <=> 3-Hydroxy-3-methyl-2-oxobutanoic acid + NADPH + H+ (R04440, EC 1.1.1.86). Catalysed by ketol-acid reductoisomerase: ilvC.
  Alternative to steps 2-3: (S)-2-Acetolactate => (R)-2,3-Dihydroxy-3-methylbutanoate. (R)-2,3-Dihydroxy-3-methylbutanoate + NADP+ <=> (S)-2-Acetolactate + NADPH + H+ (R04439, EC 1.1.1.86). Catalysed by ketol-acid reductoisomerase: ilvC.
Step 4: (R)-2,3-Dihydroxy-3-methylbutanoate <=> 3-Methyl-2-oxobutanoic acid. (R)-2,3-Dihydroxy-3-methylbutanoate <=> 3-Methyl-2-oxobutanoic acid + H2O (R04441, EC 4.2.1.9). Catalysed by dihydroxy-acid dehydratase: ilvD (R0135_04485), ilvD (R0135_05925), R0135_08220.
Step 5: 3-Methyl-2-oxobutanoic acid <=> L-Valine. L-Valine + 2-Oxoglutarate <=> 3-Methyl-2-oxobutanoic acid + L-Glutamate (R01214, EC 2.6.1.42). Catalysed by branched-chain amino acid aminotransferase: R0135_08350, R0135_12090.
Step 6: New starting compound: 2-Oxobutanoate <=> (S)-2-Aceto-2-hydroxybutanoate. Pyruvate + 2-Oxobutanoate <=> (S)-2-Aceto-2-hydroxybutanoate + CO2 (R08648, EC 2.2.1.6). Catalysed by acetolactate synthase I/II/III large subunit: R0135_01660, R0135_04490, ilvB, R0135_05855, R0135_17065; acetolactate synthase I/III small subunit: ilvN.
Step 7: (S)-2-Aceto-2-hydroxybutanoate <=> (R)-3-Hydroxy-3-methyl-2-oxopentanoate (R05069, EC 1.1.1.86). Catalysed by ketol-acid reductoisomerase: ilvC.
Step 8: (R)-3-Hydroxy-3-methyl-2-oxopentanoate <=> (R)-2,3-Dihydroxy-3-methylpentanoate. (R)-2,3-Dihydroxy-3-methylpentanoate + NADP+ <=> (R)-3-Hydroxy-3-methyl-2-oxopentanoate + NADPH + H+ (R05068, EC 1.1.1.86). Catalysed by ketol-acid reductoisomerase: ilvC.
Step 9: (R)-2,3-Dihydroxy-3-methylpentanoate <=> (S)-3-Methyl-2-oxopentanoic acid. (R)-2,3-Dihydroxy-3-methylpentanoate <=> (S)-3-Methyl-2-oxopentanoic acid + H2O (R05070, EC 4.2.1.9). Catalysed by dihydroxy-acid dehydratase: ilvD, R0135_08220.
Step 10: (S)-3-Methyl-2-oxopentanoic acid <=> L-Isoleucine. L-Isoleucine + 2-Oxoglutarate <=> (S)-3-Methyl-2-oxopentanoic acid + L-Glutamate (R02199, EC 2.6.1.42). Catalysed by branched-chain amino acid aminotransferase: R0135_08350, R0135_12090.

Histidine biosynthesis, PRPP => histidine (module M00026, complete in this genome):
Step 1: 5-Phospho-alpha-D-ribose 1-diphosphate <=> 1-(5-Phospho-D-ribosyl)-ATP. 1-(5-Phospho-D-ribosyl)-ATP + Diphosphate <=> ATP + 5-Phospho-alpha-D-ribose 1-diphosphate (R01071, EC 2.4.2.17). Catalysed by ATP phosphoribosyltransferase: hisG (R0135_07350); ATP phosphoribosyltransferase regulatory subunit: R0135_14995.
Step 2: 1-(5-Phospho-D-ribosyl)-ATP <=> Phosphoribosyl-AMP. 1-(5-Phospho-D-ribosyl)-ATP + H2O <=> Phosphoribosyl-AMP + Diphosphate (R04035, EC 3.6.1.31). Catalysed by phosphoribosyl-ATP pyrophosphohydrolase: R0135_12610.
Step 3: Phosphoribosyl-AMP <=> 5-(5-Phospho-D-ribosylaminoformimino)-1-(5-phosphoribosyl)-imidazole-4-carboxamide. Phosphoribosyl-AMP + H2O <=> 5-(5-Phospho-D-ribosylaminoformimino)-1-(5-phosphoribosyl)-imidazole-4-carboxamide (R04037, EC 3.5.4.19). Catalysed by phosphoribosyl-AMP cyclohydrolase: hisI (R0135_12615).
Step 4: 5-(5-Phospho-D-ribosylaminoformimino)-1-(5-phosphoribosyl)-imidazole-4-carboxamide <=> N-(5'-Phospho-D-1'-ribulosylformimino)-5-amino-1-(5''-phospho-D-ribosyl)-4-imidazolecarboxamide (R04640, EC 5.3.1.16). Catalysed by phosphoribosylformimino-5-aminoimidazole carboxamide ribotide isomerase: hisA (R0135_12370).
Step 5: N-(5'-Phospho-D-1'-ribulosylformimino)-5-amino-1-(5''-phospho-D-ribosyl)-4-imidazolecarboxamide <=> D-erythro-1-(Imidazol-4-yl)glycerol 3-phosphate. N-(5'-Phospho-D-1'-ribulosylformimino)-5-amino-1-(5''-phospho-D-ribosyl)-4-imidazolecarboxamide + L-Glutamine <=> D-erythro-1-(Imidazol-4-yl)glycerol 3-phosphate + 1-(5'-Phosphoribosyl)-5-amino-4-imidazolecarboxamide + L-Glutamate (R04558, EC 4.3.2.10). Catalysed by imidazole glycerol-phosphate synthase subunit HisF: hisF (R0135_12375); imidazole glycerol-phosphate synthase subunit HisH: hisH (R0135_12365).
Step 6: D-erythro-1-(Imidazol-4-yl)glycerol 3-phosphate <=> 3-(Imidazol-4-yl)-2-oxopropyl phosphate. D-erythro-1-(Imidazol-4-yl)glycerol 3-phosphate <=> 3-(Imidazol-4-yl)-2-oxopropyl phosphate + H2O (R03457, EC 4.2.1.19). Catalysed by imidazoleglycerol-phosphate dehydratase: hisB (R0135_12360).
Step 7: 3-(Imidazol-4-yl)-2-oxopropyl phosphate <=> L-Histidinol phosphate. L-Histidinol phosphate + 2-Oxoglutarate <=> 3-(Imidazol-4-yl)-2-oxopropyl phosphate + L-Glutamate (R03243, EC 2.6.1.9). Catalysed by histidinol-phosphate aminotransferase: hisC (R0135_02225), R0135_03320.
Step 8: L-Histidinol phosphate <=> L-Histidinol. L-Histidinol phosphate + H2O <=> L-Histidinol + Orthophosphate (R03013, EC 3.1.3.15). Catalysed by histidinol-phosphatase: R0135_11175.
Step 9: L-Histidinol <=> L-Histidinal. L-Histidinol + NAD+ <=> L-Histidinal + NADH + H+ (R03012, EC 1.1.1.23). Catalysed by histidinol dehydrogenase: hisD (R0135_07345).
Step 10: L-Histidinal <=> L-Histidine. L-Histidinal + H2O + NAD+ <=> L-Histidine + NADH + H+ (R01163, EC 1.1.1.23). Catalysed by histidinol dehydrogenase: hisD.

Heme biosynthesis, plants and bacteria, glutamate => heme (module M00121, complete in this genome):
Step 1: L-Glutamate <=> L-Glutamyl-tRNA(Glu). tRNA(Glu) + L-Glutamate + ATP <=> L-Glutamyl-tRNA(Glu) + Diphosphate + AMP (R05578, EC 6.1.1.17). Catalysed by glutamyl-tRNA synthetase: gltX (R0135_04595).
Step 2: L-Glutamyl-tRNA(Glu) <=> (S)-4-Amino-5-oxopentanoate. L-Glutamyl-tRNA(Glu) + NADPH + H+ <=> (S)-4-Amino-5-oxopentanoate + tRNA(Glu) + NADP+ (R04109, EC 1.2.1.70). Catalysed by glutamyl-tRNA reductase: hemA (R0135_07520).
Step 3: (S)-4-Amino-5-oxopentanoate <=> 5-Aminolevulinate. 5-Aminolevulinate <=> (S)-4-Amino-5-oxopentanoate (R02272, EC 5.4.3.8). Catalysed by glutamate-1-semialdehyde 2,1-aminomutase: hemL (R0135_14650).
Step 4: 5-Aminolevulinate <=> Porphobilinogen. 2 5-Aminolevulinate <=> Porphobilinogen + 2 H2O (R00036, EC 4.2.1.24). Catalysed by porphobilinogen synthase: hemB (R0135_14645).
Step 5: Porphobilinogen <=> Hydroxymethylbilane. 4 Porphobilinogen + H2O <=> Hydroxymethylbilane + 4 Ammonia (R00084, EC 2.5.1.61). Catalysed by hydroxymethylbilane synthase: hemC (R0135_09650).
Step 6: Hydroxymethylbilane <=> Uroporphyrinogen III. Hydroxymethylbilane <=> Uroporphyrinogen III + H2O (R03165, EC 4.2.1.75). Catalysed by uroporphyrinogen-III synthase: R0135_09645.
Step 7: Uroporphyrinogen III <=> Coproporphyrinogen III. Uroporphyrinogen III <=> Coproporphyrinogen III + 4 CO2 (R03197, EC 4.1.1.37). Catalysed by uroporphyrinogen decarboxylase: hemE (R0135_12740).
Step 8: Coproporphyrinogen III <=> Protoporphyrinogen IX. Coproporphyrinogen III + Oxygen <=> Protoporphyrinogen IX + 2 CO2 + 2 H2O (R03220, EC 1.3.3.3). Catalysed by coproporphyrinogen III oxidase: hemF (R0135_11925). Alternatively: Coproporphyrinogen III + 2 S-Adenosyl-L-methionine <=> Protoporphyrinogen IX + 2 CO2 + 2 L-Methionine + 2 5'-Deoxyadenosine (R06895, EC 1.3.98.3). Catalysed by oxygen-independent coproporphyrinogen III oxidase: hemN (R0135_01740), R0135_17240.
Step 9: Protoporphyrinogen IX => Protoporphyrin. Protoporphyrinogen IX + 3 Acceptor <=> Protoporphyrin + 3 Reduced acceptor (R12605, EC 1.3.99.-). Catalysed by protoporphyrinogen IX oxidase: R0135_14655.
Step 10: Protoporphyrin <=> Heme. Protoporphyrin + Fe2+ <=> Heme + 2 H+ (R00310, EC 4.98.1.1). Catalysed by protoporphyrin/coproporphyrin ferrochelatase: hemH (R0135_15955).

Riboflavin biosynthesis, plants and bacteria, GTP => riboflavin/FMN/FAD (module M00125, complete in this genome):
Step 1: GTP <=> 2,5-Diamino-6-(5-phospho-D-ribosylamino)pyrimidin-4(3H)-one. GTP + 4 H2O <=> Formate + 2,5-Diamino-6-(5-phospho-D-ribosylamino)pyrimidin-4(3H)-one + 2 Orthophosphate (R00425, EC 3.5.4.25). Catalysed by GTP cyclohydrolase II: ribA (R0135_15480); 3,4-dihydroxy 2-butanone 4-phosphate synthase / GTP cyclohydrolase II: ribB (R0135_04440), ribB (R0135_15450).
Step 2: 2,5-Diamino-6-(5-phospho-D-ribosylamino)pyrimidin-4(3H)-one <=> 5-Amino-6-(5'-phosphoribosylamino)uracil. 2,5-Diamino-6-(5-phospho-D-ribosylamino)pyrimidin-4(3H)-one + H2O <=> 5-Amino-6-(5'-phosphoribosylamino)uracil + Ammonia (R03459, EC 3.5.4.26). Catalysed by diaminohydroxyphosphoribosylaminopyrimidine deaminase / 5-amino-6-(5-phosphoribosylamino)uracil reductase: ribD (R0135_15440).
Step 3: 5-Amino-6-(5'-phosphoribosylamino)uracil <=> 5-Amino-6-(5'-phospho-D-ribitylamino)uracil. 5-Amino-6-(5'-phospho-D-ribitylamino)uracil + NADP+ <=> 5-Amino-6-(5'-phosphoribosylamino)uracil + NADPH + H+ (R03458, EC 1.1.1.193). Catalysed by diaminohydroxyphosphoribosylaminopyrimidine deaminase / 5-amino-6-(5-phosphoribosylamino)uracil reductase: ribD.
Step 4: 5-Amino-6-(5'-phospho-D-ribitylamino)uracil <=> 5-Amino-6-(1-D-ribitylamino)uracil. 5-Amino-6-(5'-phospho-D-ribitylamino)uracil + H2O <=> 5-Amino-6-(1-D-ribitylamino)uracil + Orthophosphate (R07280, EC 3.1.3.104). Catalysed by FMN hydrolase / 5-amino-6-(5-phospho-D-ribitylamino)uracil phosphatase: R0135_09695.
Step 5: New starting compound: D-Ribulose 5-phosphate <=> L-3,4-Dihydroxybutan-2-one 4-phosphate. D-Ribulose 5-phosphate <=> L-3,4-Dihydroxybutan-2-one 4-phosphate + Formate (R07281, EC 4.1.99.12). Catalysed by 3,4-dihydroxy 2-butanone 4-phosphate synthase / GTP cyclohydrolase II: ribB.
Step 6: 5-Amino-6-(1-D-ribitylamino)uracil + L-3,4-Dihydroxybutan-2-one 4-phosphate <=> 6,7-Dimethyl-8-(D-ribityl)lumazine. 5-Amino-6-(1-D-ribitylamino)uracil + L-3,4-Dihydroxybutan-2-one 4-phosphate <=> 6,7-Dimethyl-8-(D-ribityl)lumazine + 2 H2O + Orthophosphate (R04457, EC 2.5.1.78). Catalysed by 6,7-dimethyl-8-ribityllumazine synthase: ribE (R0135_15455).
Step 7: 6,7-Dimethyl-8-(D-ribityl)lumazine <=> Riboflavin. 2 6,7-Dimethyl-8-(D-ribityl)lumazine <=> Riboflavin + 5-Amino-6-(1-D-ribitylamino)uracil (R00066, EC 2.5.1.9). Catalysed by riboflavin synthase: R0135_15445.
Step 8: Riboflavin <=> FMN. ATP + Riboflavin <=> ADP + FMN (R00549, EC 2.7.1.26). Catalysed by riboflavin kinase / FMN adenylyltransferase: ribF (R0135_16975).
Step 9: FMN <=> FAD. ATP + FMN <=> Diphosphate + FAD (R00161, EC 2.7.7.2). Catalysed by riboflavin kinase / FMN adenylyltransferase: ribF.

Ubiquinone biosynthesis, prokaryotes, chorismate (+ polyprenyl-PP) => ubiquinol (module M00117, complete in this genome):
Step 1: Chorismate <=> 4-Hydroxybenzoate. 4-Hydroxybenzoate + Pyruvate <=> Chorismate (R01302, EC 4.1.3.40). Catalysed by chorismate lyase: R0135_11550.
Step 2: 4-Hydroxybenzoate + all-trans-Polyprenyl diphosphate <=> 4-Hydroxy-3-polyprenylbenzoate. all-trans-Polyprenyl diphosphate + 4-Hydroxybenzoate <=> 4-Hydroxy-3-polyprenylbenzoate + Diphosphate (R05000, EC 2.5.1.39). Catalysed by 4-hydroxybenzoate polyprenyltransferase: ubiA (R0135_11555).
Step 3: 4-Hydroxy-3-polyprenylbenzoate <=> 2-Polyprenylphenol. 2-Polyprenylphenol + CO2 <=> 4-Hydroxy-3-polyprenylbenzoate (R04985, EC 4.1.1.98). Catalysed by 4-hydroxy-3-polyprenylbenzoate decarboxylase: ubiD (R0135_09630); flavin prenyltransferase: R0135_10995.
Step 4: 2-Polyprenylphenol <=> 2-Polyprenyl-6-hydroxyphenol. 2-Polyprenylphenol + NADPH + H+ + Oxygen <=> 2-Polyprenyl-6-hydroxyphenol + NADP+ + H2O (R08768, EC 1.14.13.240). Catalysed by 2-polyprenylphenol 6-hydroxylase: R0135_11185.
Step 5: 2-Polyprenyl-6-hydroxyphenol <=> 2-Polyprenyl-6-methoxyphenol. 2-Polyprenyl-6-hydroxyphenol + S-Adenosyl-L-methionine <=> 2-Polyprenyl-6-methoxyphenol + S-Adenosyl-L-homocysteine (R08769, EC 2.1.1.222). Catalysed by 2-polyprenyl-6-hydroxyphenyl methylase / 3-demethylubiquinone-9 3-methyltransferase: ubiG (R0135_06825).
Step 6: 2-Polyprenyl-6-methoxyphenol <=> 2-Methoxy-6-all-trans-polyprenyl-1,4-benzoquinol. 2-Polyprenyl-6-methoxyphenol + Oxygen <=> 2-Methoxy-6-all-trans-polyprenyl-1,4-benzoquinol + H2O (R12658, EC 1.14.13.-). Catalysed by 2-octaprenyl-6-methoxyphenol hydroxylase: ubiH (R0135_11190).
Step 7: 2-Methoxy-6-all-trans-polyprenyl-1,4-benzoquinol <=> 5-Methoxy-2-methyl-3-(all-trans-polyprenyl)benzene-1,4-diol. S-Adenosyl-L-methionine + 2-Methoxy-6-all-trans-polyprenyl-1,4-benzoquinol <=> S-Adenosyl-L-homocysteine + 5-Methoxy-2-methyl-3-(all-trans-polyprenyl)benzene-1,4-diol (R09737, EC 2.1.1.201). Catalysed by demethylmenaquinone methyltransferase / 2-methoxy-6-polyprenyl-1,4-benzoquinol methylase: ubiE (R0135_12630).
Step 8: 5-Methoxy-2-methyl-3-(all-trans-polyprenyl)benzene-1,4-diol <=> 3-Demethylubiquinol. 5-Methoxy-2-methyl-3-(all-trans-polyprenyl)benzene-1,4-diol + Reduced acceptor + Oxygen <=> 3-Demethylubiquinol + Acceptor + H2O (R12067, EC 1.14.99.60). Catalysed by 3-demethoxyubiquinol 3-hydroxylase: coq7 (R0135_14550).
Step 9: 3-Demethylubiquinol <=> Ubiquinol. S-Adenosyl-L-methionine + 3-Demethylubiquinol <=> S-Adenosyl-L-homocysteine + Ubiquinol (R12657, EC 2.1.1.64). Catalysed by 2-polyprenyl-6-hydroxyphenyl methylase / 3-demethylubiquinone-9 3-methyltransferase: ubiG.

C5 isoprenoid biosynthesis, non-mevalonate pathway (module M00096, complete in this genome):
Step 1: D-Glyceraldehyde 3-phosphate + Pyruvate <=> 1-Deoxy-D-xylulose 5-phosphate. Pyruvate + D-Glyceraldehyde 3-phosphate <=> 1-Deoxy-D-xylulose 5-phosphate + CO2 (R05636, EC 2.2.1.7). Catalysed by 1-deoxy-D-xylulose-5-phosphate synthase: dxs (R0135_15510).
Step 2: 1-Deoxy-D-xylulose 5-phosphate <=> 2-C-Methyl-D-erythritol 4-phosphate. 2-C-Methyl-D-erythritol 4-phosphate + NADP+ <=> 1-Deoxy-D-xylulose 5-phosphate + NADPH + H+ (R05688, EC 1.1.1.267). Catalysed by 1-deoxy-D-xylulose-5-phosphate reductoisomerase: ispC (R0135_00055).
Step 3: 2-C-Methyl-D-erythritol 4-phosphate <=> 4-(Cytidine 5'-diphospho)-2-C-methyl-D-erythritol. 2-C-Methyl-D-erythritol 4-phosphate + CTP <=> 4-(Cytidine 5'-diphospho)-2-C-methyl-D-erythritol + Diphosphate (R05633, EC 2.7.7.60). Catalysed by 2-C-methyl-D-erythritol 4-phosphate cytidylyltransferase: ispD (R0135_05380).
Step 4: 4-(Cytidine 5'-diphospho)-2-C-methyl-D-erythritol <=> 2-Phospho-4-(cytidine 5'-diphospho)-2-C-methyl-D-erythritol. 4-(Cytidine 5'-diphospho)-2-C-methyl-D-erythritol + ATP <=> 2-Phospho-4-(cytidine 5'-diphospho)-2-C-methyl-D-erythritol + ADP (R05634, EC 2.7.1.148). Catalysed by 4-diphosphocytidyl-2-C-methyl-D-erythritol kinase: ispE (R0135_07545).
Step 5: 2-Phospho-4-(cytidine 5'-diphospho)-2-C-methyl-D-erythritol <=> 2-C-Methyl-D-erythritol 2,4-cyclodiphosphate. 2-Phospho-4-(cytidine 5'-diphospho)-2-C-methyl-D-erythritol <=> 2-C-Methyl-D-erythritol 2,4-cyclodiphosphate + CMP (R05637, EC 4.6.1.12). Catalysed by 2-C-methyl-D-erythritol 2,4-cyclodiphosphate synthase: ispF (R0135_05375).
Step 6: 2-C-Methyl-D-erythritol 2,4-cyclodiphosphate <=> 1-Hydroxy-2-methyl-2-butenyl 4-diphosphate. 2-C-Methyl-D-erythritol 2,4-cyclodiphosphate + 2 Reduced ferredoxin <=> 1-Hydroxy-2-methyl-2-butenyl 4-diphosphate + H2O + 2 Oxidized ferredoxin (R08689, EC 1.17.7.1). Catalysed by (E)-4-hydroxy-3-methylbut-2-enyl-diphosphate synthase: ispG (R0135_00980). Alternatively: 1-Hydroxy-2-methyl-2-butenyl 4-diphosphate + H2O + Oxidized flavodoxin <=> 2-C-Methyl-D-erythritol 2,4-cyclodiphosphate + Reduced flavodoxin (R10859, EC 1.17.7.3). Catalysed by (E)-4-hydroxy-3-methylbut-2-enyl-diphosphate synthase: ispG.
Step 7: 1-Hydroxy-2-methyl-2-butenyl 4-diphosphate <=> Isopentenyl diphosphate. 1-Hydroxy-2-methyl-2-butenyl 4-diphosphate + 2 Reduced ferredoxin + 2 H+ <=> Isopentenyl diphosphate + 2 Oxidized ferredoxin + H2O (R05884, EC 1.17.7.4). Catalysed by 4-hydroxy-3-methylbut-2-en-1-yl diphosphate reductase: ispH (R0135_16995).
Step 8: Isopentenyl diphosphate <=> Dimethylallyl diphosphate (R01123, EC 5.3.3.2). Catalysed by isopentenyl-diphosphate Delta-isomerase: idi (R0135_17235).

Siroheme biosynthesis, glutamyl-tRNA => siroheme (module M00846, complete in this genome):
Step 1: L-Glutamyl-tRNA(Glu) <=> (S)-4-Amino-5-oxopentanoate. Reaction R04109 (hemA), as in step 2 of module M00121.
Step 2: (S)-4-Amino-5-oxopentanoate <=> 5-Aminolevulinate. Reaction R02272 (hemL), as in step 3 of module M00121.
Step 3: 5-Aminolevulinate <=> Porphobilinogen. Reaction R00036 (hemB), as in step 4 of module M00121.
Step 4: Porphobilinogen <=> Hydroxymethylbilane. Reaction R00084 (hemC), as in step 5 of module M00121.
Step 5: Hydroxymethylbilane <=> Uroporphyrinogen III. Reaction R03165 (R0135_09645), as in step 6 of module M00121.
Step 6: Uroporphyrinogen III <=> Precorrin 2. 2 S-Adenosyl-L-methionine + Uroporphyrinogen III <=> 2 S-Adenosyl-L-homocysteine + Precorrin 2 (R03194, EC 2.1.1.107). Catalysed by uroporphyrin-III C-methyltransferase / precorrin-2 dehydrogenase / sirohydrochlorin ferrochelatase: cysG (R0135_02685); uroporphyrin-III C-methyltransferase: R0135_09640.
Step 7: Precorrin 2 <=> Sirohydrochlorin. Precorrin 2 + NAD+ <=> Sirohydrochlorin + NADH + H+ (R03947, EC 1.3.1.76). Catalysed by uroporphyrin-III C-methyltransferase / precorrin-2 dehydrogenase / sirohydrochlorin ferrochelatase: cysG.
Step 8: Sirohydrochlorin <=> Siroheme. Siroheme + 2 H+ <=> Fe2+ + Sirohydrochlorin (R02864, EC 4.99.1.4). Catalysed by uroporphyrin-III C-methyltransferase / precorrin-2 dehydrogenase / sirohydrochlorin ferrochelatase: cysG.

Shikimate pathway, phosphoenolpyruvate + erythrose-4P => chorismate (module M00022, complete in this genome):
Step 1: Phosphoenolpyruvate + D-Erythrose 4-phosphate <=> 2-Dehydro-3-deoxy-D-arabino-heptonate 7-phosphate. Phosphoenolpyruvate + D-Erythrose 4-phosphate + H2O <=> 2-Dehydro-3-deoxy-D-arabino-heptonate 7-phosphate + Orthophosphate (R01826, EC 2.5.1.54). Catalysed by 3-deoxy-7-phosphoheptulonate synthase: R0135_01405, R0135_02970, R0135_10855.
Step 2: 2-Dehydro-3-deoxy-D-arabino-heptonate 7-phosphate <=> 3-Dehydroquinate. 2-Dehydro-3-deoxy-D-arabino-heptonate 7-phosphate <=> 3-Dehydroquinate + Orthophosphate (R03083, EC 4.2.3.4). Catalysed by 3-dehydroquinate synthase: aroB (R0135_12725).
Step 3: 3-Dehydroquinate <=> 3-Dehydroshikimate. 3-Dehydroquinate <=> 3-Dehydroshikimate + H2O (R03084, EC 4.2.1.10). Catalysed by 3-dehydroquinate dehydratase II: aroQ (R0135_14590).
Step 4: 3-Dehydroshikimate <=> Shikimate. Shikimate + NADP+ <=> 3-Dehydroshikimate + NADPH + H+ (R02413, EC 1.1.1.25). Catalysed by shikimate dehydrogenase: aroE (R0135_11930).
Step 5: Shikimate <=> Shikimate 3-phosphate. ATP + Shikimate <=> ADP + Shikimate 3-phosphate (R02412, EC 2.7.1.71). Catalysed by shikimate kinase: aroK (R0135_12720), R0135_12900.
Step 6: Shikimate 3-phosphate <=> 5-O-(1-Carboxyvinyl)-3-phosphoshikimate. Phosphoenolpyruvate + Shikimate 3-phosphate <=> Orthophosphate + 5-O-(1-Carboxyvinyl)-3-phosphoshikimate (R03460, EC 2.5.1.19). Catalysed by 3-phosphoshikimate 1-carboxyvinyltransferase: aroA (R0135_06795).
Step 7: 5-O-(1-Carboxyvinyl)-3-phosphoshikimate <=> Chorismate. 5-O-(1-Carboxyvinyl)-3-phosphoshikimate <=> Chorismate + Orthophosphate (R01714, EC 4.2.3.5). Catalysed by chorismate synthase: aroC (R0135_02305).

Tryptophan biosynthesis, chorismate => tryptophan (module M00023, complete in this genome):
Step 1: Chorismate <=> Anthranilate. Chorismate + Ammonia <=> Anthranilate + Pyruvate + H2O (R00985, EC 4.1.3.27). Catalysed by anthranilate synthase component I: trpE (R0135_14520); anthranilate synthase component II: R0135_14525. Alternatively: Chorismate + L-Glutamine <=> Anthranilate + Pyruvate + L-Glutamate (R00986, EC 4.1.3.27). Catalysed by anthranilate synthase component I: trpE; anthranilate synthase component II: R0135_14525.
Step 2: Anthranilate <=> N-(5-Phospho-D-ribosyl)anthranilate. N-(5-Phospho-D-ribosyl)anthranilate + Diphosphate <=> Anthranilate + 5-Phospho-alpha-D-ribose 1-diphosphate (R01073, EC 2.4.2.18). Catalysed by anthranilate phosphoribosyltransferase: trpD (R0135_14530).
Step 3: N-(5-Phospho-D-ribosyl)anthranilate <=> 1-(2-Carboxyphenylamino)-1-deoxy-D-ribulose 5-phosphate (R03509, EC 5.3.1.24). Catalysed by phosphoribosylanthranilate isomerase: R0135_03870.
Step 4: 1-(2-Carboxyphenylamino)-1-deoxy-D-ribulose 5-phosphate <=> Indoleglycerol phosphate. 1-(2-Carboxyphenylamino)-1-deoxy-D-ribulose 5-phosphate <=> Indoleglycerol phosphate + CO2 + H2O (R03508, EC 4.1.1.48). Catalysed by indole-3-glycerol phosphate synthase: trpC (R0135_14535).
Step 5: Indoleglycerol phosphate <=> L-Tryptophan. L-Serine + Indoleglycerol phosphate <=> L-Tryptophan + D-Glyceraldehyde 3-phosphate + H2O (R02722, EC 4.2.1.20). Catalysed by tryptophan synthase alpha chain: trpA (R0135_03860); tryptophan synthase beta chain: trpB (R0135_03865).

Glyoxylate cycle (module M00012, complete in this genome):
Step 1: Acetyl-CoA + Oxaloacetate <=> Citrate. Citrate + CoA <=> Acetyl-CoA + H2O + Oxaloacetate (R00351, EC 2.3.3.1). Catalysed by citrate synthase: gltA (R0135_02235).
Step 2: Citrate <=> cis-Aconitate. Citrate <=> cis-Aconitate + H2O (R01325, EC 4.2.1.3). Catalysed by aconitate hydratase 2 / 2-methylisocitrate dehydratase: acnB (R0135_03670).
Step 3: cis-Aconitate <=> Isocitrate. Isocitrate <=> cis-Aconitate + H2O (R01900, EC 4.2.1.3). Catalysed by aconitate hydratase 2 / 2-methylisocitrate dehydratase: acnB.
Step 4: Isocitrate <=> Glyoxylate. Isocitrate <=> Succinate + Glyoxylate (R00479, EC 4.1.3.1). Catalysed by isocitrate/methylisocitrate lyase: R0135_01035.
Step 5: Acetyl-CoA + Glyoxylate <=> (S)-Malate. (S)-Malate + CoA <=> Acetyl-CoA + H2O + Glyoxylate (R00472, EC 2.3.3.9). Catalysed by malate synthase: R0135_07125.
Step 6: (S)-Malate <=> Oxaloacetate. (S)-Malate + NAD+ <=> Oxaloacetate + NADH + H+ (R00342, EC 1.1.1.37). Catalysed by malate dehydrogenase: R0135_02115.

Lycopene biosynthesis, geranylgeranyl-PP => lycopene (module M00097, complete in this genome):
Step 1: Geranylgeranyl diphosphate <=> Prephytoene diphosphate. 2 Geranylgeranyl diphosphate <=> Diphosphate + Prephytoene diphosphate (R02065, EC 2.5.1.32). Catalysed by 15-cis-phytoene synthase: R0135_17165.
Step 2: Prephytoene diphosphate <=> 15-cis-Phytoene. Prephytoene diphosphate <=> Diphosphate + 15-cis-Phytoene (R04218, EC 2.5.1.32). Catalysed by 15-cis-phytoene synthase: R0135_17165.
Step 3: 15-cis-Phytoene <=> 15,9'-dicis-Phytofluene. Reaction R09653. No gene is listed for this step.
Step 4: 15,9'-dicis-Phytofluene <=> 9,15,9'-tricis-zeta-Carotene. Reaction R09654. No gene is listed for this step.
Step 5: 9,15,9'-tricis-zeta-Carotene <=> 9,9'-dicis-zeta-Carotene. Reaction R09655. No gene is listed for this step.
Step 6: 9,9'-dicis-zeta-Carotene <=> 7,9,9'-tricis-Neurosporene. Reaction R09656. No gene is listed for this step.
Step 7: 7,9,9'-tricis-Neurosporene <=> 7,9,7',9'-tetracis-Lycopene. Reaction R09658. No gene is listed for this step.
Step 8: 7,9,7',9'-tetracis-Lycopene <=> Lycopene. Reaction R07512. No gene is listed for this step.
Step 9: From the product of step 2: 15-cis-Phytoene <=> all-trans-Phytofluene. 15-cis-Phytoene + Acceptor <=> all-trans-Phytofluene + Reduced acceptor (R09692, EC 1.3.99.28, 1.3.99.29, 1.3.99.31). Catalysed by phytoene desaturase: R0135_17160.
Step 10: all-trans-Phytofluene <=> all-trans-zeta-Carotene. all-trans-Phytofluene + Acceptor <=> all-trans-zeta-Carotene + Reduced acceptor (R04787, EC 1.3.99.28, 1.3.99.29, 1.3.99.31). Catalysed by phytoene desaturase: R0135_17160.
Step 11: all-trans-zeta-Carotene <=> all-trans-Neurosporene. all-trans-zeta-Carotene + Reduced acceptor + Oxygen <=> all-trans-Neurosporene + 2 H2O + Acceptor (R04798, EC 1.3.99.26, 1.3.99.28, 1.3.99.31). Catalysed by phytoene desaturase: R0135_17160.
Step 12: all-trans-Neurosporene <=> Lycopene. all-trans-Neurosporene + Reduced acceptor + Oxygen <=> Lycopene + Acceptor + 2 H2O (R04800, EC 1.3.99.26, 1.3.99.31). Catalysed by phytoene desaturase: R0135_17160.

Spirilloxanthin biosynthesis, bacteria, lycopene => spirilloxanthin (module M01039, complete in this genome):
Step 1: Lycopene <=> 1-Hydroxy-1,2-dihydrolycopene. Lycopene + H2O <=> 1-Hydroxy-1,2-dihydrolycopene (R07519, EC 4.2.1.131). Catalysed by carotenoid 1,2-hydratase: R0135_17170.
Step 2: 1-Hydroxy-1,2-dihydrolycopene <=> 3,4-Dehydrorhodopin. 1-Hydroxy-1,2-dihydrolycopene + Acceptor <=> 3,4-Dehydrorhodopin + Reduced acceptor (R07520, EC 1.3.99.27). Catalysed by 1-hydroxycarotenoid 3,4-desaturase: crtI (R0135_08835).
Step 3: 3,4-Dehydrorhodopin <=> Anhydrorhodovibrin. 3,4-Dehydrorhodopin + S-Adenosyl-L-methionine <=> Anhydrorhodovibrin + S-Adenosyl-L-homocysteine (R07521, EC 2.1.1.210). Catalysed by demethylspheroidene O-methyltransferase: R0135_17180.
Step 4: Anhydrorhodovibrin <=> Rhodovibrin. Anhydrorhodovibrin + H2O <=> Rhodovibrin (R07522, EC 4.2.1.131). Catalysed by carotenoid 1,2-hydratase: R0135_17170.
Step 5: Rhodovibrin <=> Hydroxyspirilloxanthin (R07523, EC 1.3.99.27). Catalysed by 1-hydroxycarotenoid 3,4-desaturase: crtI.
Step 6: Hydroxyspirilloxanthin <=> Spirilloxanthin. Hydroxyspirilloxanthin + S-Adenosyl-L-methionine <=> Spirilloxanthin + S-Adenosyl-L-homocysteine (R07524, EC 2.1.1.210). Catalysed by demethylspheroidene O-methyltransferase: R0135_17180.

Leucine biosynthesis, 2-oxoisovalerate => 2-oxoisocaproate (module M00432, complete in this genome):
Step 1: 3-Methyl-2-oxobutanoic acid + Acetyl-CoA <=> alpha-Isopropylmalate. alpha-Isopropylmalate + CoA <=> Acetyl-CoA + 3-Methyl-2-oxobutanoic acid + H2O (R01213, EC 2.3.3.13). Catalysed by 2-isopropylmalate synthase: leuA (R0135_12045).
Step 2: alpha-Isopropylmalate <=> (2R,3S)-3-Isopropylmalate. alpha-Isopropylmalate <=> 2-Isopropylmaleate + H2O (R03968, EC 4.2.1.33). Catalysed by 3-isopropylmalate/(R)-2-methylmalate dehydratase large subunit: leuC (R0135_03900); 3-isopropylmalate/(R)-2-methylmalate dehydratase small subunit: leuD (R0135_03895). Then: (2R,3S)-3-Isopropylmalate <=> 2-Isopropylmaleate + H2O (R04001, EC 4.2.1.33). Catalysed by 3-isopropylmalate/(R)-2-methylmalate dehydratase large subunit: leuC; 3-isopropylmalate/(R)-2-methylmalate dehydratase small subunit: leuD.
Step 3: (2R,3S)-3-Isopropylmalate => 4-Methyl-2-oxopentanoate. (2R,3S)-3-Isopropylmalate + NAD+ <=> (2S)-2-Isopropyl-3-oxosuccinate + NADH + H+ (R04426, EC 1.1.1.85). Catalysed by 3-isopropylmalate dehydrogenase: leuB (R0135_03890). Then: 4-Methyl-2-oxopentanoate + CO2 <=> (2S)-2-Isopropyl-3-oxosuccinate (R01652). Non-enzymatic.

dTDP-L-Rha biosynthesis, Glc-1P => dTDP-L-Rha (module M00793, complete in this genome):
Step 1: D-Glucose 1-phosphate <=> dTDP-glucose. dTTP + D-Glucose 1-phosphate <=> Diphosphate + dTDP-glucose (R02328, EC 2.7.7.24). Catalysed by glucose-1-phosphate thymidylyltransferase: rfbA (R0135_12120).
Step 2: dTDP-glucose <=> dTDP-4-oxo-6-deoxy-D-glucose. dTDP-glucose <=> dTDP-4-oxo-6-deoxy-D-glucose + H2O (R06513, EC 4.2.1.46). Catalysed by dTDP-glucose 4,6-dehydratase: rfbB (R0135_12105).
Step 3: dTDP-4-oxo-6-deoxy-D-glucose <=> dTDP-4-dehydro-beta-L-rhamnose (R06514, EC 5.1.3.13). Catalysed by dTDP-4-dehydrorhamnose 3,5-epimerase: rfbC (R0135_12115).
Step 4: dTDP-4-dehydro-beta-L-rhamnose <=> dTDP-L-rhamnose. dTDP-L-rhamnose + NADP+ <=> dTDP-4-dehydro-beta-L-rhamnose + NADPH + H+ (R02777, EC 1.1.1.133). Catalysed by dTDP-4-dehydrorhamnose reductase: rfbD (R0135_12100), R0135_15885.

C10-C20 isoprenoid biosynthesis, bacteria (module M00364, complete in this genome):
Step 1: Dimethylallyl diphosphate + Isopentenyl diphosphate <=> Geranyl diphosphate. Dimethylallyl diphosphate + Isopentenyl diphosphate <=> Diphosphate + Geranyl diphosphate (R01658, EC 2.5.1.1). Catalysed by farnesyl diphosphate synthase: R0135_15485; geranylgeranyl diphosphate synthase, type II: R0135_17175.
Step 2: Geranyl diphosphate + Isopentenyl diphosphate <=> trans,trans-Farnesyl diphosphate. Geranyl diphosphate + Isopentenyl diphosphate <=> Diphosphate + trans,trans-Farnesyl diphosphate (R02003, EC 2.5.1.10). Catalysed by farnesyl diphosphate synthase: R0135_15485; geranylgeranyl diphosphate synthase, type II: R0135_17175.
Step 3: trans,trans-Farnesyl diphosphate + Isopentenyl diphosphate <=> Geranylgeranyl diphosphate. trans,trans-Farnesyl diphosphate + Isopentenyl diphosphate <=> Diphosphate + Geranylgeranyl diphosphate (R02061, EC 2.5.1.29). Catalysed by geranylgeranyl diphosphate synthase, type II: R0135_17175.

Cysteine biosynthesis, serine => cysteine (module M00021, complete in this genome):
Step 1: L-Serine <=> O-Acetyl-L-serine. L-Serine + Acetyl-CoA <=> O-Acetyl-L-serine + CoA (R00586, EC 2.3.1.30). Catalysed by serine O-acetyltransferase: cysE (R0135_12745).
Step 2: O-Acetyl-L-serine + Hydrogen sulfide <=> L-Cysteine. O-Acetyl-L-serine + Hydrogen sulfide <=> L-Cysteine + Acetate (R00897, EC 2.5.1.47). Catalysed by cysteine synthase: cysK (R0135_13230).

Lysine biosynthesis, DAP aminotransferase pathway, aspartate => lysine (module M00527, partly present):
Step 1: L-Aspartate <=> 4-Phospho-L-aspartate. ATP + L-Aspartate <=> ADP + 4-Phospho-L-aspartate (R00480, EC 2.7.2.4). Catalysed by aspartate kinase: R0135_00205.
